Path2Models BMID000000140395: Pentose phosphate pathway
Organism: Xylanimonas cellulosilytica (strain DSM 15894 / CECT 5975 / LMG 20990 / XIL07)
23 reactions and 40 genes.
The model assigns no subsystems; reactions are grouped by the KEGG pathway of their KEGG reaction, so a group may be only a fragment of its pathway. Arrows are two-way because the pipeline did not curate directions.

1. D-fructose-1,6-bisphosphate D-glyceraldehyde-3-phosphate-lyase (glycerone-phosphate-forming) (MNXR2184_i), EC 4.1.2.13
   D-fructofuranose 1,6-bisphosphate(4-) <-> D-glyceraldehyde 3-phosphate + glycerone phosphate  (intracellular)
   Genes: Xcel_0078 or Xcel_3142 or MetaCyc_GHA2_81_MONOMER or MetaCyc_GHA2_2194_MONOMER or MetaCyc_GHA2_2202_MONOMER or MetaCyc_GHA2_3201_MONOMER

2. 2-dehydro-3-deoxy-D-gluconate-6-phosphate D-glyceraldehyde-3-phosphate-lyase (MNXR1488_i), EC 4.1.2.-, 4.1.2.14
   pyruvate + D-glyceraldehyde 3-phosphate <-> 2-dehydro-3-deoxy-6-phosphonato-D-gluconate(3-)  (intracellular)
   Genes: Xcel_0907 or MetaCyc_GHA2_925_MONOMER

3. ATP:2-dehydro-3-deoxy-D-gluconate 6-phosphotransferase (MNXR1485_i), EC 2.7.1.45
   H(+) + 2-dehydro-3-deoxy-6-phosphonato-D-gluconate(3-) + ADP <-> ATP + 2-dehydro-3-deoxy-D-gluconate  (intracellular)
   Genes: Xcel_0908

4. 6-Phospho-D-gluconate hydro-lyase(2-dehydro-3-deoxy-6-phospho-D-gluconate-forming) (MNXR1874_i), EC 4.2.1.12
   H2O + 2-dehydro-3-deoxy-6-phosphonato-D-gluconate(3-) <-> 6-phosphonatooxy-D-gluconate  (intracellular)
   Genes: MetaCyc_GHA2_2436_MONOMER

5. 6-phospho-D-gluconate:NADP+ 2-oxidoreductase (decarboxylating) (MNXR2793_i), EC 1.1.1.-, 1.1.1.44
   CO(2) + D-ribulose 5-phosphate(2-) + NADPH <-> 6-phosphonatooxy-D-gluconate + NADP(+)  (intracellular)
   Genes: Xcel_0003 or Xcel_1889 or MetaCyc_GHA2_3_MONOMER or MetaCyc_GHA2_1926_MONOMER

6. 6-Phospho-D-glucono-1,5-lactone lactonohydrolase (MNXR4190_i), EC 3.1.1.31
   H2O + 6-O-phosphono-D-glucono-1,5-lactone <-> H(+) + 6-phosphonatooxy-D-gluconate  (intracellular)
   Genes: Xcel_1553 or MetaCyc_GHA2_1584_MONOMER

7. ATP:D-Gluconate 6-phosphotransferase (MNXR2794_i), EC 2.7.1.12
   H(+) + 6-phosphonatooxy-D-gluconate + ADP <-> ATP + D-gluconate  (intracellular)
   Genes: Xcel_0162 or MetaCyc_GHA2_165_MONOMER

8. D-glucose-6-phosphate:NADP+ 1-oxidoreductase (MNXR2456_i), EC 1.1.1.49
   H(+) + 6-O-phosphono-D-glucono-1,5-lactone + NADPH <-> NADP(+) + beta-D-glucose 6-phosphate(2-)  (intracellular)
   Genes: Xcel_1555 or MetaCyc_GHA2_1586_MONOMER

9. alpha-D-Glucose 6-phosphate ketol-isomerase (MNXR6501_i), EC 5.1.3.15, 5.3.1.9
   alpha-D-glucose 6-phosphate(2-) <-> beta-D-glucose 6-phosphate(2-)  (intracellular)
   Genes: Xcel_0183

10. 2-deoxy-D-ribose-5-phosphate acetaldehyde-lyase (D-glyceraldehyde-3-phosphate-forming) (MNXR1794_i), EC 4.1.2.4
   D-glyceraldehyde 3-phosphate + acetaldehyde <-> 2-deoxy-D-ribofuranose 5-phosphate(2-)  (intracellular)
   Genes: Xcel_1003 or MetaCyc_GHA2_1021_MONOMER

11. 2-deoxy-D-ribose 1-phosphate 1,5-phosphomutase (MNXR4396_i), EC 5.4.2.7
   2-deoxy-alpha-D-ribose 1-phosphate(2-) <-> 2-deoxy-D-ribofuranose 5-phosphate(2-)  (intracellular)
   Genes: MetaCyc_GHA2_1023_MONOMER

12. Sedoheptulose-7-phosphate:D-glyceraldehyde-3-phosphate glycolaldehyde transferase (MNXR56324_i), EC 2.2.1.1
   sedoheptulose 7-phosphate(2-) + D-glyceraldehyde 3-phosphate <-> D-xylulose 5-phosphate(2-) + D-ribose 5-phosphate  (intracellular)
   Genes: Xcel_1557 or MetaCyc_GHA2_1588_MONOMER

13. ATP:D-ribose-5-phosphate diphosphotransferase (MNXR55861_i), EC 2.7.6.1
   H(+) + AMP + 5-phosphoribosyl diphosphate <-> ATP + D-ribose 5-phosphate  (intracellular)
   Genes: Xcel_2708 or MetaCyc_GHA2_2758_MONOMER

14. D-ribose-5-phosphate aldose-ketose-isomerase (MNXR55894_i), EC 5.3.1.20, 5.3.1.6
   D-ribulose 5-phosphate(2-) <-> D-ribose 5-phosphate  (intracellular)
   Genes: Xcel_1105 or MetaCyc_GHA2_1129_MONOMER

15. D-Ribose 1,5-phosphomutase (MNXR55844_i), EC 5.4.2.2, 5.4.2.7
   alpha-D-ribose 1-phosphate(2-) <-> D-ribose 5-phosphate  (intracellular)
   Genes: Xcel_0168

16. D-Ribulose-5-phosphate 3-epimerase (MNXR4653_i), EC 5.1.3.1
   D-xylulose 5-phosphate(2-) <-> D-ribulose 5-phosphate(2-)  (intracellular)
   Genes: Xcel_1725 or MetaCyc_GHA2_1756_MONOMER

17. D-Fructose 6-phosphate:D-glyceraldehyde-3-phosphate glycolaldehyde transferase (MNXR35646_i), EC 2.2.1.1
   D-xylulose 5-phosphate(2-) + D-erythrose 4-phosphate(2-) <-> D-glyceraldehyde 3-phosphate + beta-D-fructofuranose 6-phosphate(2-)  (intracellular)
   Genes: Xcel_1557 or MetaCyc_GHA2_1588_MONOMER

18. sedoheptulose-7-phosphate:D-glyceraldehyde-3-phosphate glyceronetransferase (MNXR35645_i), EC 2.2.1.2
   D-erythrose 4-phosphate(2-) + beta-D-fructofuranose 6-phosphate(2-) <-> sedoheptulose 7-phosphate(2-) + D-glyceraldehyde 3-phosphate  (intracellular)
   Genes: Xcel_1556 or MetaCyc_GHA2_1587_MONOMER

19. D-Xylulose 5-phosphate D-glyceraldehyde-3-phosphate-lyase (adding phosphate; acetyl-phosphate-forming) (MNXR5894_i), EC 4.1.2.22, 4.1.2.9
   H2O + acetyl phosphate(2-) + D-glyceraldehyde 3-phosphate <-> D-xylulose 5-phosphate(2-) + phosphate  (intracellular)
   Genes: MetaCyc_GHA2_711_MONOMER

20. ATP:D-fructose-6-phosphate 1-phosphotransferase (MNXR39694_i), EC 2.7.1.11
   H(+) + D-fructofuranose 1,6-bisphosphate(4-) + ADP <-> ATP + beta-D-fructofuranose 6-phosphate(2-)  (intracellular)
   Genes: Xcel_1514 or MetaCyc_GHA2_2036_MONOMER or MetaCyc_GHA2_1545_MONOMER

21. alpha-D-Glucose 6-phosphate ketol-isomerase (MNXR35757_i), EC 5.3.1.9
   beta-D-fructofuranose 6-phosphate(2-) <-> alpha-D-glucose 6-phosphate(2-)  (intracellular)
   Genes: Xcel_0183 or MetaCyc_GHA2_190_MONOMER

22. D-Fructose-1,6-bisphosphate 1-phosphohydrolase (MNXR39683_i), EC 3.1.3.11
   H2O + D-fructofuranose 1,6-bisphosphate(4-) <-> beta-D-fructofuranose 6-phosphate(2-) + phosphate  (intracellular)
   Genes: Xcel_1514

23. ADP:D-fructose-6-phosphate 1-phosphotransferase (MNXR39702_i), EC 2.7.1.146
   H(+) + AMP + D-fructofuranose 1,6-bisphosphate(4-) <-> ADP + beta-D-fructofuranose 6-phosphate(2-)  (intracellular)
   Genes: Xcel_1514

Genes: Xcel_0078, Xcel_3142, MetaCyc_GHA2_81_MONOMER, MetaCyc_GHA2_2194_MONOMER, MetaCyc_GHA2_2202_MONOMER, MetaCyc_GHA2_3201_MONOMER, Xcel_1514, MetaCyc_GHA2_2036_MONOMER, MetaCyc_GHA2_1545_MONOMER, Xcel_0183, MetaCyc_GHA2_190_MONOMER, Xcel_0907, MetaCyc_GHA2_925_MONOMER, Xcel_1003, MetaCyc_GHA2_1021_MONOMER, Xcel_2708, MetaCyc_GHA2_2758_MONOMER, Xcel_1557, MetaCyc_GHA2_1588_MONOMER, Xcel_1105, MetaCyc_GHA2_1129_MONOMER, Xcel_1725, MetaCyc_GHA2_1756_MONOMER, Xcel_0003, Xcel_1889, MetaCyc_GHA2_3_MONOMER, MetaCyc_GHA2_1926_MONOMER, Xcel_1553, MetaCyc_GHA2_1584_MONOMER, Xcel_1555, MetaCyc_GHA2_1586_MONOMER, Xcel_0908, Xcel_0162, MetaCyc_GHA2_165_MONOMER, Xcel_1556, MetaCyc_GHA2_1587_MONOMER, Xcel_0168, MetaCyc_GHA2_711_MONOMER, MetaCyc_GHA2_1023_MONOMER, MetaCyc_GHA2_2436_MONOMER